Triacylglycerol Degradation TG(16:0/18:3(6Z,9Z,12Z)/22:1(13Z)) (SMP0012539, PW013402)

Organism: Arabidopsis thaliana
Category: Metabolite Pathway / Metabolic

Summary:
In higher plants, the primary seed storage reserve is triacylglycerol rather than carbohydrates. Thus, triacylglycerol degradation is an important pathway from which plants obtain energy for growth. First, triacylglycerol lipase, an enzyme localized to the oil body (storage vacuole) membrane, catalyzes the conversion of a triglyceride into a 1,2-diglyceride. Second, the predicted enzyme diglyceride lipase (coloured orange in the image) is theorized to catalyze the conversion of a 1,2-diglyceride iinto a 2-acylglycerol. Third, a 2-acylglycerol is spontaneously converted into a 1-monoglyceride. Fourth, acylhydrolase catalyzes the conversion of a 1-monoglyceride into glycerol. Fifth, glycerol kinase catalyzes the conversion of glycerol into glycerol 3-phosphate. Sixth, glycerol-3-phosphate dehydrogenase (coloured dark green in the image), localized to the mitochondrial inner membrane, catalyzes the conversion of glycerol 3-phosphate into glycerone phosphate.

Steps:
1. TG(16:0/18:3(6Z,9Z,12Z)/22:1(13Z)) + Water => Hydrogen Ion + DG(16:0/18:3(6Z,9Z,12Z)/0:0) + Erucic acid; catalysed by triacylglycerol lipase (SDP1); EC 3.1.1.3
2. Water + DG(16:0/18:3(6Z,9Z,12Z)/0:0) => MG(0:0/18:3(6Z,9Z,12Z)/0:0) + Palmitic acid + Hydrogen Ion; catalysed by diglyceride lipase (?); EC 3.1.1.34/3.1.1.79
3. MG(0:0/18:3(6Z,9Z,12Z)/0:0) => MG(18:3(6Z,9Z,12Z)/0:0/0:0); spontaneous
4. Water + MG(18:3(6Z,9Z,12Z)/0:0/0:0) => Glycerol + Gamma-Linolenic acid + Hydrogen Ion; catalysed by acylhydrolase (DSEL); EC 3.1.1.23
5. Glycerol + Adenosine triphosphate <=> Adenosine diphosphate + Hydrogen Ion + Glycerol 3-phosphate; catalysed by glycerol kinase (NHO1); EC 2.7.1.30
6. Transport: Glycerol 3-phosphate [Cytosol] => Glycerol 3-phosphate [Mitochondrial Inner Membrane]; transporter: glycerol 3-phosphate transporter (?)
7. Glycerol 3-phosphate + an electron-transfer quinone => Glycerone phosphate + electron-transfer quinol; catalysed by glycerol-3-phosphate dehydrogenase (SDP6); EC 1.1.5.3

Linked pathways:
diacylglycerol and triacylglycerol biosynthesis via TG(16:0/18:3(6Z,9Z,12Z)/22:1(13Z))

Proteins:
glycerol kinase (NHO1, Q9M8L4); acylhydrolase (DSEL, O49523); glycerol 3-phosphate transporter (?, Z0Z000); glycerol-3-phosphate dehydrogenase (SDP6, Q9SS48); diglyceride lipase (?, Z0Z000); triacylglycerol lipase (SDP1, Q9LZA6)

Metabolites:
Adenosine diphosphate; Adenosine triphosphate; DG(16:0/18:3(6Z,9Z,12Z)/0:0); Erucic acid; Gamma-Linolenic acid; Glycerol; Glycerol 3-phosphate; Glycerone phosphate; Hydrogen Ion; MG(0:0/18:3(6Z,9Z,12Z)/0:0); MG(18:3(6Z,9Z,12Z)/0:0/0:0); Palmitic acid; TG(16:0/18:3(6Z,9Z,12Z)/22:1(13Z)); Water; an electron-transfer quinone; electron-transfer quinol

References:
PMID 22303259, PMID 21477884, PMID 14756771, PMID 12586344, PMID 11130712, PMID 27862469, PMID 11130713